One subsystem of AGORA2 Streptococcus agalactiae STIR CD 17, a genome-scale metabolic model of Streptococcus agalactiae STIR CD 17, version 2.01: 9 reactions and 8 genes.

reaction | equation | compartment | EC | gene rule | PMID
acyl-carrier protein synthase | apoprotein + Coenzyme A => acyl carrier protein + proton + adenosine 3,5-bismonophosphate(4-) | cytosol | 2.7.8.7 | M3M_RS14085 | -
2-dehydropantoate 2-reductase | 2-Dehydropantoate + proton + Nicotinamide adenine dinucleotide phosphate - reduced => Nicotinamide adenine dinucleotide phosphate + (R)-Pantoate | cytosol | 1.1.1.169 | 1097670.3.518.peg | -
Pantothenate Kinase | ATP + (R)-Pantothenate => D-4-Phosphopantothenate + ADP + proton | cytosol | 2.7.1.33 | 1097670.3.1280_7.peg | -
Phosphopantothenate-Cysteine Ligase | D-4-Phosphopantothenate + ATP + L-cysteine => N-((R)-4-Phosphopantothenoyl)-L-cysteine + AMP + proton + Diphosphate | cytosol | 6.3.2.-, 6.3.2.5 | M3M_RS14880 | -
Phosphopantothenoylcysteine Decarboxylase | N-((R)-4-Phosphopantothenoyl)-L-cysteine + proton => Carbon dioxide + Pantetheine 4-phosphate | cytosol | 4.1.1.36 | 1097670.3.888.peg | -
Phosphopantetheine Adenylyltransferase (Ec 2.7.7.3) | ATP + proton + Pantetheine 4-phosphate => Dephospho-CoA + Diphosphate | cytosol | - | 1097670.3.195_15.peg | -
Dephospho Coenzyme A Kinase | ATP + Dephospho-CoA => ADP + Coenzyme A + proton | cytosol | 2.7.1.24 | 1097670.3.995_12.peg | -
ATP:Pantothenate 4-Phosphotransferase | ATP + pantetheine <=> ADP + proton + Pantetheine 4-phosphate | cytosol | 2.7.1.33 | 1097670.3.1280_7.peg | -
(R)-4-Phosphopantothenate:L-Cysteine Ligase Ec:6.3.2.5 | D-4-Phosphopantothenate + CTP + L-cysteine => N-((R)-4-Phosphopantothenoyl)-L-cysteine + CMP + proton + Diphosphate | cytosol | 6.3.2.5 | 1097670.3.889.peg | -

Genes: M3M_RS14085, 1097670.3.995_12.peg, 1097670.3.518.peg, 1097670.3.1280_7.peg, 1097670.3.888.peg, M3M_RS14880, 1097670.3.195_15.peg, 1097670.3.889.peg

Subsystem: CoA synthesis